metebolic_model_Methylocystis_parvus (xinlia/BuildGEM): adenosylcobalamin biosynthesis II (aerobic)
Organism: an organism or community that the file does not name
3 reactions and 2 genes.
The model file names no subsystems; reactions are grouped by the subsystem or pathway that their identifiers have in BiGG, VMH, KEGG or MetaCyc, so a group may be only a fragment of its pathway.

1. S-adenosyl-L-methionine:uroporphyrinogen-III C-methyltransferase (rxn05005_c0), EC 2.1.1.107
   S-Adenosyl-L-methionine + UroporphyrinogenIII <-> S-Adenosyl-homocysteine + H+ + Precorrin 1  (cytosol)
   Genes: O5O_RS0117785

2. S-adenosyl-L-methionine:precorrin-1 C-methyltransferase (rxn05006_c0), EC 2.1.1.107
   S-Adenosyl-L-methionine + Precorrin 1 <-> S-Adenosyl-homocysteine + Precorrin 2  (cytosol)
   Genes: O5O_RS0117785

3. rxn41287_c0, EC 1.13.11.79
   O2 + FMNH2 <-> H+ + D-Erythrose4-phosphate + Dimethylbenzimidazole + dialurate  (cytosol)
   Genes: O5O_RS0118015 or O5O_RS0118015

Genes: O5O_RS0117785, O5O_RS0118015